filtered-Reactions.tbl (DriesClose/Validation-PaRMMoSaHN): (S)-propane-1,2-diol degradation
Organism: an organism or community that the file does not name
22 reactions and 8 genes.

- NAD + Ethanol <-> H+ + NADH + Acetaldehyde in the cytosol. Ethanol:NAD+ oxidoreductase (EC 1.1.1.1), encoded by KMAKEL_11665.
- Phosphate + Propionyl-CoA <-> CoA + Propionyl phosphate in the cytosol. propanoyl-CoA:phosphate propanoyltransferase (EC 2.3.1.222), encoded by KMAKEL_00480.
- NAD + Glycerol <-> H+ + NADH + D-Glyceraldehyde in the cytosol. Glycerol:NAD+ oxidoreductase (EC 1.1.1.1), encoded by KMAKEL_11665.
- NAD + Retinol <-> H+ + NADH + Retinal in the cytosol. Retinol:NAD+ oxidoreductase (EC 1.1.1.1), encoded by KMAKEL_11665.
- 1,2-Propanediol -> H2O + Propanal in the cytosol. Propane-1,2-diol hydro-lyase (EC 4.2.1.28), encoded by KMAKEL_02475.
- H+ + NADH + Propanal <-> NAD + Optal in the cytosol. Propane-1,3-diol:NAD+ 1-oxidoreductase (EC 1.1.1.1), encoded by KMAKEL_07150 or KMAKEL_11665 or KMAKEL_13690 or KMAKEL_18435 or KMAKEL_18440.
- NAD + 2-phenylethanol <-> H+ + NADH + alpha-Tolualdehyde in the cytosol. Phenylethylalcohol:NAD+ oxidoreductase (EC 1.1.1.1), encoded by KMAKEL_11665.
- H+ + ATP + Isobutyrate <-> ADP + 2-Methylpropionyl phosphate in the cytosol. ATP:branched-chain-fatty-acid 1-phosphotransferase (EC 2.7.2.7, 2.7.2.1, 2.7.2.15, 2.7.2.14), encoded by KMAKEL_00475.
- NAD + Tyrosol <-> H+ + NADH + 4-Hydroxyphenylacetaldehyde in the cytosol. 4-Hydroxyphenylethanol:NAD+ oxidoreductase (EC 1.1.1.1), encoded by KMAKEL_11665.
- NAD + 5beta-Cholestane-3alpha,7alpha,26-triol <-> H+ + NADH + 3alpha,7alpha-Dihydroxy-5beta-cholestan-26-al in the cytosol. rxn03282 (EC 1.1.1.1), encoded by KMAKEL_11665.
- NAD + 3,4-Dihydroxyphenylethyleneglycol <-> H+ + NADH + 3,4-Dihydroxymandelaldehyde in the cytosol. 3,4-Dihydroxyphenylethyleneglycol:NAD+ oxidoreductase (EC 1.1.1.1), encoded by KMAKEL_11665.
- NAD + Isoamyl alcohol <-> H+ + NADH + 3-Methylbutanal in the cytosol. 3-Methylbutanol:NAD(P) oxidoreductase (EC 1.1.1.1), encoded by KMAKEL_11665.
- NAD + 1-Naphthalenemethanol <-> H+ + NADH + 1-Naphthaldehyde in the cytosol. 1-hydroxymethylnaphthalene:NAD+ oxidoreductase (EC 1.1.1.1), encoded by KMAKEL_11665.
- NAD + (2-Naphthyl)methanol <-> H+ + NADH + 2-Naphthaldehyde in the cytosol. (2-naphthyl)methanol:NAD+ oxidoreductase (EC 1.1.1.1), encoded by KMAKEL_11665.
- H+ + NADH + Chloral hydrate -> H2O + NAD + Trichloroethanol in the cytosol. Trichloroethanol:NAD+ oxidoreductase (EC 1.1.1.1), encoded by KMAKEL_11665.
- H+ + NADH + Aldophosphamide <-> NAD + Alcophosphamide in the cytosol. alcophosphamide:NAD+ oxidoreductase (EC 1.1.1.1), encoded by KMAKEL_11665.
- NAD + 2-Phenyl-1,3-propanediol monocarbamate <-> H+ + NADH + 3-Carbamoyl-2-phenylpropionaldehyde in the cytosol. 2-phenyl-1,3-propanediol monocarbamate:NAD+ oxidoreductase (EC 1.1.1.1), encoded by KMAKEL_11665.
- NAD + 4-Hydroxy-5-phenyltetrahydro-1,3-oxazin-2-one <-> H+ + NADH + 5-Phenyl-1,3-oxazinane-2,4-dione in the cytosol. 4-hydroxy-5-phenyltetrahydro-1,3-oxazin-2-one:NAD+ oxidoreductase (EC 1.1.1.1), encoded by KMAKEL_11665.
- NAD + trans-3-Chloro-2-propene-1-ol <-> H+ + NADH + 3-Chloroallyl aldehyde in the cytosol. trans-3-Chloro-2-propene-1-ol:NAD+ oxidoreductase (EC 1.1.1.1), encoded by KMAKEL_11665.
- NAD + cis-3-Chloro-2-propene-1-ol <-> H+ + NADH + cis-3-Chloroallyl aldehyde in the cytosol. cis-3-Chloro-2-propene-1-ol:NAD+ oxidoreductase (EC 1.1.1.1), encoded by KMAKEL_11665.
- (R)-1,2-Propanediol -> H2O + Propanal in the cytosol. propane-1,2-diol hydro-lyase (EC 4.2.1.28), encoded by KMAKEL_02475.
- (2S)-propane-1,2-diol -> H2O + Propanal in the cytosol. propane-1,2-diol hydro-lyase (EC 4.2.1.28), encoded by KMAKEL_02475.

Genes: KMAKEL_11665, KMAKEL_00480, KMAKEL_02475, KMAKEL_07150, KMAKEL_13690, KMAKEL_18435, KMAKEL_18440, KMAKEL_00475